Novobiocin biosynthesis in Salinispora arenicola (strain CNS-205)
Subsystem of Path2Models BMID000000140763, a genome-scale metabolic model of Salinispora arenicola (strain CNS-205). It holds 2 reactions and 5 genes.
The model assigns no subsystems; reactions are grouped by the KEGG pathway of their KEGG reaction, so a group may be only a fragment of its pathway. Arrows are two-way because the pipeline did not curate directions.

1. L-tyrosine:2-oxoglutarate aminotransferase (MNXR32524_i), EC 2.6.1.1, 2.6.1.5, 2.6.1.57, 2.6.1.9
   2-oxoglutarate + L-tyrosine zwitterion <-> 3-(4-hydroxyphenyl)pyruvate + L-glutamate  (intracellular)
   Genes: Sare_3421 or Sare_3922 or Sare_4682
   KEGG R00734

2. Prephenate:NAD+ oxidoreductase(decarboxylating) (MNXR4402_i), EC 1.3.1.12, 1.3.1.43, 1.3.1.52
   prephenate + NAD(+) <-> NADH(2-) + CO(2) + 3-(4-hydroxyphenyl)pyruvate  (intracellular)
   Genes: Sare_4139 or MetaCyc_GH66_4189_MONOMER
   KEGG R01728